Pathway: Degradation of aromatic compounds - Phyllobacterium zundukense
KEGG pathway pht01220
Organism: Phyllobacterium zundukense (Prokaryotes > Bacteria > Alphaproteobacteria > Phyllobacterium)
Derived from the reference map by orthology, which does not show that the pathway is active here.
Class: Pathway map

Benzoate degradation, benzoate => catechol / methylbenzoate => methylcatechol (module M00551, complete in this genome)
1. Benzoate => (1R,6S)-1,6-Dihydroxycyclohexa-2,4-diene-1-carboxylate. Benzoate + NADH + H+ + Oxygen <=> (1R,6S)-1,6-Dihydroxycyclohexa-2,4-diene-1-carboxylate + NAD+ (R05621, EC 1.14.12.10). Catalysed by benzoate/toluate 1,2-dioxygenase subunit alpha: BLM14_21535; benzoate/toluate 1,2-dioxygenase subunit beta: BLM14_21530; benzoate/toluate 1,2-dioxygenase reductase component: BLM14_21525.
2. (1R,6S)-1,6-Dihydroxycyclohexa-2,4-diene-1-carboxylate => Catechol. (1R,6S)-1,6-Dihydroxycyclohexa-2,4-diene-1-carboxylate + NAD+ <=> Catechol + NADH + CO2 + H+ (R00813, EC 1.3.1.25). Catalysed by dihydroxycyclohexadiene carboxylate dehydrogenase: benD (BLM14_21520).
3. New starting compound: Toluate => cis-1,2-Dihydroxy-4-methylcyclohexa-3,5-diene-1-carboxylate. Toluate + Oxygen + NADH + H+ <=> cis-1,2-Dihydroxy-4-methylcyclohexa-3,5-diene-1-carboxylate + NAD+ (R05290, EC 1.14.12.-). Catalysed by benzoate/toluate 1,2-dioxygenase subunit alpha: BLM14_21535; benzoate/toluate 1,2-dioxygenase subunit beta: BLM14_21530; benzoate/toluate 1,2-dioxygenase reductase component: BLM14_21525.
4. cis-1,2-Dihydroxy-4-methylcyclohexa-3,5-diene-1-carboxylate => 4-Methylcatechol. cis-1,2-Dihydroxy-4-methylcyclohexa-3,5-diene-1-carboxylate + NAD+ <=> 4-Methylcatechol + CO2 + NADH + H+ (R05292, EC 1.3.1.67). Catalysed by dihydroxycyclohexadiene carboxylate dehydrogenase: benD.
5. New starting compound: o-Toluate => 1,2-Dihydroxy-6-methylcyclohexa-3,5-dienecarboxylate. o-Toluate + Oxygen + NADH + H+ <=> 1,2-Dihydroxy-6-methylcyclohexa-3,5-dienecarboxylate + NAD+ (R05428, EC 1.14.12.-). Catalysed by benzoate/toluate 1,2-dioxygenase subunit alpha: BLM14_21535; benzoate/toluate 1,2-dioxygenase subunit beta: BLM14_21530; benzoate/toluate 1,2-dioxygenase reductase component: BLM14_21525.
6. 1,2-Dihydroxy-6-methylcyclohexa-3,5-dienecarboxylate => 2,3-Dihydroxytoluene. 1,2-Dihydroxy-6-methylcyclohexa-3,5-dienecarboxylate + NAD+ <=> 2,3-Dihydroxytoluene + NADH + CO2 + H+ (R05314, EC 1.3.1.68). Catalysed by dihydroxycyclohexadiene carboxylate dehydrogenase: benD.
7. New starting compound: m-Methylbenzoate => 1,6-Dihydroxy-5-methylcyclohexa-2,4-dienecarboxylate. m-Methylbenzoate + NADH + Oxygen + H+ <=> 1,6-Dihydroxy-5-methylcyclohexa-2,4-dienecarboxylate + NAD+ (R05665, EC 1.14.12.-). Catalysed by benzoate/toluate 1,2-dioxygenase subunit alpha: BLM14_21535; benzoate/toluate 1,2-dioxygenase subunit beta: BLM14_21530; benzoate/toluate 1,2-dioxygenase reductase component: BLM14_21525.
8. 1,6-Dihydroxy-5-methylcyclohexa-2,4-dienecarboxylate => 2,3-Dihydroxytoluene. 1,6-Dihydroxy-5-methylcyclohexa-2,4-dienecarboxylate + NAD+ <=> 2,3-Dihydroxytoluene + CO2 + NADH + H+ (R05309, EC 1.3.1.-). Catalysed by dihydroxycyclohexadiene carboxylate dehydrogenase: benD.

Catechol ortho-cleavage, catechol => 3-oxoadipate (module M00568, complete in this genome)
1. Catechol => cis,cis-Muconate. Catechol + Oxygen <=> cis,cis-Muconate (R00817, EC 1.13.11.1). Catalysed by catechol 1,2-dioxygenase: BLM14_21540.
2. cis,cis-Muconate <=> (S)-5-Oxo-2,5-dihydrofuran-2-acetate (R06989, EC 5.5.1.1). Catalysed by muconate cycloisomerase: BLM14_21550, BLM14_26905, BLM14_27465.
3. (S)-5-Oxo-2,5-dihydrofuran-2-acetate <=> 2-Oxo-2,3-dihydrofuran-5-acetate (R06990, EC 5.3.3.4). Catalysed by muconolactone D-isomerase: BLM14_21545.
4. 2-Oxo-2,3-dihydrofuran-5-acetate => 3-Oxoadipate. 2-Oxo-2,3-dihydrofuran-5-acetate + H2O <=> 3-Oxoadipate (R02991, EC 3.1.1.24). Catalysed by 3-oxoadipate enol-lactonase: BLM14_21505, BLM14_23180.

Further reactions
* Catechol => 2-Hydroxymuconate semialdehyde. Catechol + Oxygen <=> 2-Hydroxymuconate semialdehyde (R00816, EC 1.13.11.2). Catalysed by catechol 2,3-dioxygenase: BLM14_06620.
* 2-Hydroxymuconate <=> gamma-Oxalocrotonate (R03966, EC 5.3.2.6). Catalysed by 4-oxalocrotonate tautomerase: BLM14_00550, BLM14_27510.
* 4-Methylcatechol => 2-Hydroxy-5-methyl-cis,cis-muconic semialdehyde. 4-Methylcatechol + Oxygen <=> 2-Hydroxy-5-methyl-cis,cis-muconic semialdehyde (R05295, EC 1.13.11.2). Catalysed by catechol 2,3-dioxygenase: BLM14_06620.
* 2-Hydroxy-5-methyl-cis,cis-muconate <=> 2-Oxo-5-methyl-cis-muconate (R05389, EC 5.3.2.6). Catalysed by 4-oxalocrotonate tautomerase: BLM14_00550, BLM14_27510.
* trans-Cinnamate => cis-3-(3-Carboxyethenyl)-3,5-cyclohexadiene-1,2-diol. trans-Cinnamate + Oxygen + NADH + H+ <=> cis-3-(3-Carboxyethenyl)-3,5-cyclohexadiene-1,2-diol + NAD+ (R06783, EC 1.14.12.19). Catalysed by 3-phenylpropionate/trans-cinnamate dioxygenase ferredoxin reductase component: BLM14_03310, BLM14_26220; 3-phenylpropionate/trans-cinnamate dioxygenase ferredoxin component: BLM14_03315, BLM14_26215.
* 4-Methylcatechol => 3-Methyl-cis,cis-hexadienedioate. 4-Methylcatechol + Oxygen <=> 3-Methyl-cis,cis-hexadienedioate (R05299, EC 1.13.11.1). Catalysed by catechol 1,2-dioxygenase: BLM14_21540.
* 3-Methyl-cis,cis-hexadienedioate <=> 3-Methylmuconolactone (R09229, EC 5.5.1.1). Catalysed by muconate cycloisomerase: BLM14_21550, BLM14_26905, BLM14_27465.
* Toluate => cis-1,2-Dihydroxy-4-methylcyclohexa-3,5-diene-1-carboxylate. Toluate + Oxygen + NADPH + H+ <=> cis-1,2-Dihydroxy-4-methylcyclohexa-3,5-diene-1-carboxylate + NADP+ (R05291, EC 1.14.12.-). Catalysed by benzoate/toluate 1,2-dioxygenase subunit alpha: BLM14_21535; benzoate/toluate 1,2-dioxygenase subunit beta: BLM14_21530; benzoate/toluate 1,2-dioxygenase reductase component: BLM14_21525.
* cis-1,2-Dihydroxy-4-methylcyclohexa-3,5-diene-1-carboxylate => 4-Methylcatechol. cis-1,2-Dihydroxy-4-methylcyclohexa-3,5-diene-1-carboxylate + NADP+ <=> 4-Methylcatechol + CO2 + NADPH + H+ (R05293, EC 1.3.1.67). Catalysed by dihydroxycyclohexadiene carboxylate dehydrogenase: benD.
* 3,4-Dihydroxybenzoate => 3-Carboxy-cis,cis-muconate. 3,4-Dihydroxybenzoate + Oxygen <=> 3-Carboxy-cis,cis-muconate (R01631, EC 1.13.11.3). Catalysed by protocatechuate 3,4-dioxygenase, alpha subunit: BLM14_23165; protocatechuate 3,4-dioxygenase, beta subunit: BLM14_23170.
* 3-Carboxy-cis,cis-muconate => 2-Carboxy-2,5-dihydro-5-oxofuran-2-acetate. 2-Carboxy-2,5-dihydro-5-oxofuran-2-acetate <=> 3-Carboxy-cis,cis-muconate (R03307, EC 5.5.1.2). Catalysed by 3-carboxy-cis,cis-muconate cycloisomerase: BLM14_23160.
* 2-Carboxy-2,5-dihydro-5-oxofuran-2-acetate => 2-Oxo-2,3-dihydrofuran-5-acetate. 2-Carboxy-2,5-dihydro-5-oxofuran-2-acetate <=> 2-Oxo-2,3-dihydrofuran-5-acetate + CO2 (R03470, EC 4.1.1.44). Catalysed by 4-carboxymuconolactone decarboxylase: BLM14_16210, BLM14_23175.
* 4-Hydroxybenzoate => 3,4-Dihydroxybenzoate. 4-Hydroxybenzoate + Oxygen + NADPH + H+ <=> 3,4-Dihydroxybenzoate + NADP+ + H2O (R01298, EC 1.14.13.2). Catalysed by p-hydroxybenzoate 3-monooxygenase: BLM14_23190.
* Benzoate => (1R,6S)-1,6-Dihydroxycyclohexa-2,4-diene-1-carboxylate. Benzoate + NADPH + H+ + Oxygen <=> (1R,6S)-1,6-Dihydroxycyclohexa-2,4-diene-1-carboxylate + NADP+ (R05622, EC 1.14.12.10). Catalysed by benzoate/toluate 1,2-dioxygenase subunit alpha: BLM14_21535; benzoate/toluate 1,2-dioxygenase subunit beta: BLM14_21530; benzoate/toluate 1,2-dioxygenase reductase component: BLM14_21525.
* 2,3-Dihydroxytoluene => 2-Hydroxy-6-keto-2,4-heptadienoate. 2,3-Dihydroxytoluene + Oxygen <=> 2-Hydroxy-6-keto-2,4-heptadienoate (R04089, EC 1.13.11.2). Catalysed by catechol 2,3-dioxygenase: BLM14_06620.
* 3-Vinylcatechol => 2-Hydroxy-6-oxoocta-2,4,7-trienoate. 3-Vinylcatechol + Oxygen <=> 2-Hydroxy-6-oxoocta-2,4,7-trienoate (R05404, EC 1.13.11.2). Catalysed by catechol 2,3-dioxygenase: BLM14_06620.
* Phenylpropanoate => cis-3-(Carboxy-ethyl)-3,5-cyclo-hexadiene-1,2-diol. Phenylpropanoate + Oxygen + NADH + H+ <=> cis-3-(Carboxy-ethyl)-3,5-cyclo-hexadiene-1,2-diol + NAD+ (R06782, EC 1.14.12.19). Catalysed by 3-phenylpropionate/trans-cinnamate dioxygenase ferredoxin reductase component: BLM14_03310, BLM14_26220; 3-phenylpropionate/trans-cinnamate dioxygenase ferredoxin component: BLM14_03315, BLM14_26215.
* 1-Hydroxymethylnaphthalene => 1-Naphthaldehyde. 1-Hydroxymethylnaphthalene + NAD+ <=> 1-Naphthaldehyde + NADH + H+ (R06917, EC 1.1.1.1). Catalysed by S-(hydroxymethyl)glutathione dehydrogenase / alcohol dehydrogenase: BLM14_16475; alcohol dehydrogenase, propanol-preferring: BLM14_18180.
* (2-Naphthyl)methanol => 2-Naphthaldehyde. (2-Naphthyl)methanol + NAD+ <=> 2-Naphthaldehyde + NADH + H+ (R06927, EC 1.1.1.1). Catalysed by S-(hydroxymethyl)glutathione dehydrogenase / alcohol dehydrogenase: BLM14_16475; alcohol dehydrogenase, propanol-preferring: BLM14_18180.
* 2-Fluorobenzoate => 6-Fluorocyclohexadiene-cis,cis-1,2-diol-1-carboxylate. 2-Fluorobenzoate + NADH + H+ + Oxygen <=> 6-Fluorocyclohexadiene-cis,cis-1,2-diol-1-carboxylate + NAD+ (R08101, EC 1.14.12.10). Catalysed by benzoate/toluate 1,2-dioxygenase subunit alpha: BLM14_21535; benzoate/toluate 1,2-dioxygenase subunit beta: BLM14_21530; benzoate/toluate 1,2-dioxygenase reductase component: BLM14_21525.
* 3-Fluorobenzoate => 5-Fluorocyclohexadiene-cis,cis-1,2-diol-1-carboxylate. 3-Fluorobenzoate + NADH + H+ + Oxygen <=> 5-Fluorocyclohexadiene-cis,cis-1,2-diol-1-carboxylate + NAD+ (R08109, EC 1.14.12.10). Catalysed by benzoate/toluate 1,2-dioxygenase subunit alpha: BLM14_21535; benzoate/toluate 1,2-dioxygenase subunit beta: BLM14_21530; benzoate/toluate 1,2-dioxygenase reductase component: BLM14_21525.
* 5-Fluorocyclohexadiene-cis,cis-1,2-diol-1-carboxylate => 4-Fluorocatechol. 5-Fluorocyclohexadiene-cis,cis-1,2-diol-1-carboxylate + NAD+ <=> 4-Fluorocatechol + NADH + CO2 + H+ (R08112, EC 1.3.1.25). Catalysed by dihydroxycyclohexadiene carboxylate dehydrogenase: benD.
* 4-Fluorobenzoate => 4-Fluorocyclohexadiene-cis,cis-1,2-diol-1-carboxylate. 4-Fluorobenzoate + NADH + H+ + Oxygen <=> 4-Fluorocyclohexadiene-cis,cis-1,2-diol-1-carboxylate + NAD+ (R08110, EC 1.14.12.10). Catalysed by benzoate/toluate 1,2-dioxygenase subunit alpha: BLM14_21535; benzoate/toluate 1,2-dioxygenase subunit beta: BLM14_21530; benzoate/toluate 1,2-dioxygenase reductase component: BLM14_21525.
* 4-Fluorocyclohexadiene-cis,cis-1,2-diol-1-carboxylate => 4-Fluorocatechol. 4-Fluorocyclohexadiene-cis,cis-1,2-diol-1-carboxylate + NAD+ <=> 4-Fluorocatechol + NADH + CO2 + H+ (R08113, EC 1.3.1.25). Catalysed by dihydroxycyclohexadiene carboxylate dehydrogenase: benD.

Modules complete in this genome
* Benzoate degradation, benzoate => catechol / methylbenzoate => methylcatechol (M00551)
* Catechol ortho-cleavage, catechol => 3-oxoadipate (M00568)
